metaCyc (sthiele/pyasp): chlorosalicylate degradation
Organism: an organism or community that the file does not name
4 reactions.
The model file names no subsystems; reactions are grouped by the subsystem or pathway that their identifiers have in BiGG, VMH, KEGG or MetaCyc, so a group may be only a fragment of its pathway.

1. RXN-9869
   (+)-4-chloromuconolactone: C6H4O4Cl <-> protoanemonin: C5H4O2 + chloride: Cl + CO2: CO2  (CCO-CYTOSOL)

2. 4-chlorosalicylate hydroxylase
   2 H+: H + 4-chlorosalicylate: C7H4O3Cl + oxygen: O2 + NADH: C21H27N7O14P2 <-> 4-chlorocatechol: C6H5O2Cl + CO2: CO2 + H2O: H2O + NAD+: C21H26N7O14P2  (CCO-CYTOSOL)

3. 5-chlorosalicylate 1-monooxygenase
   2 H+: H + 5-chlorosalicylate: C7H4O3Cl + oxygen: O2 + NADH: C21H27N7O14P2 <-> 4-chlorocatechol: C6H5O2Cl + CO2: CO2 + H2O: H2O + NAD+: C21H26N7O14P2  (CCO-CYTOSOL)

4. RXN-9913
   (+)-4-chloromuconolactone: C6H4O4Cl + H2O: H2O <-> 2 H+: H + 2-maleylacetate: C6H4O5 + chloride: Cl  (CCO-CYTOSOL)